Cardiolipin Biosynthesis CL(12:0/15:1(9Z)/15:1(9Z)/26:1(11Z)) (SMP0006276, PW007074)

Organism: Saccharomyces cerevisiae
Category: Metabolic

Description
The biosynthesis of cardiolipin (CL) begins in the endoplasmic reticulum. Glycerone phosphate interacts with an NADPH resulting in the release of NADP and glycerol 3-phosphate. Glycerol 3-phosphate reacts with glycerol-3-phosphate O-acyltransferase resulting in the release of 1-acyl-sn-glycerol 3-phosphate (lysophosphatidic acid or LysoPA). The resulting compound reacts with an acyl-CoA via lysophosphatidate acyltransferase, resulting in the release of a phosphatidic acid (PA or 1,2-diacyl-sn-glycerol 3-phosphate). Phosphatidic acid is transported to the mitochondrial outer membrane. Once in, it gets transported into the mitochondrial inner membrane. The phosphatidic acid reacts with cytidine triphosphate through a phosphatidate cytidyltransferase resulting in the release of a CDP-diacylglycerol (CDP-DG). The resulting compound reacts with a glycerol 3-phosphate through a CDP-diacylglycerol-glycerol-3-phosphate 3-phosphatidyltransferase resulting in the release of cytidine monophosphate and phosphatidylglycerophosphate (PGP). PGP reacts with phosphatidylglycerophosphatase GEP4 resulting in the release of phosphatidylglycerol (PG). PG reacts with a CDP-DG through a cardiolipin synthase resulting in the release of CL and cytidine monophosphate. Cardiolipin remodelling begins with the removal of an acyl chain to form 1-monolysocardiolipin (1-MLCL) via the lipase Cld1p. This is followed by the enzyme Taz1p transferring an acyl chain from a phospholipid (e.g. phosphatidylcholine) to reform cardiolipin.

Proteins
Glycerol-3-phosphate O-acyltransferase 2 (GPT2, P36148); Glycerol-3-phosphate O-acyltransferase 1 (SCT1, P32784); acyl-CoA:lyso-phospholipid acyltransferase (ALE1, Q08548); Probable 1-acyl-sn-glycerol-3-phosphate acyltransferase (SLC1, P33333); Lipase 4 (TGL4, P36165); Lysophosphatidic acid:oleoyl-CoA acyltransferase 1 (LOA1, Q06508); Lipase 5 (TGL5, Q12043); CDP-diacylglycerol--glycerol-3-phosphate 3-phosphatidyltransferase (PGS1, P25578); Phosphatidate cytidylyltransferase, mitochondrial (TAM41, P53230); Phosphatidylglycerophosphatase GEP4, mitochondrial (GEP4, P38812); Protein UPS1, mitochondrial (UPS1, Q05776); Mitochondrial distribution and morphology protein 34 (MDM34, P53083); Phosphatidate cytidylyltransferase (CDS1, P38221); Mitochondrial distribution and morphology protein 35 (MDM35, O60200); Maintenance of mitochondrial morphology protein 1 (MMM1, P41800); Mitochondrial distribution and morphology protein 10 (MDM10, P18409); Mitochondrial distribution and morphology protein 12 (MDM12, Q92328); Cardiolipin synthase (CMP-forming) (CRD1, Q07560); lipase Cldp1 (CENPK1137D_3078, N1P9W4); transacylase Taz1p (CENPK1137D_1833, N1NWI7)

Metabolites
(2E)-Hexadecenoyl-CoA; 1-MLCL(0:0/12:0/15:1(9Z)/15:1(9Z)); 1-palmitoylglycerol 3-phosphate; 2-MLCL(12:0/15:1(9Z)/15:1(9Z)/0:0); CDP-DG(12:0/15:1(9Z)); CDP-DG(15:1(9Z)/26:1(11Z)); CL(12:0/15:1(9Z)/15:1(9Z)/26:1(11Z)); Coenzyme A; Cytidine monophosphate; Cytidine triphosphate; Glycerol 3-phosphate; Glycerone phosphate; Hydrogen Ion; NADP; NADPH; PA(12:0/15:1(9Z)); PG(16:0/16:0); PGP(16:0/16:0); Palmityl-CoA; Phosphate; Pyrophosphate; Water

Reactions and transport
1. Hydrogen Ion + Glycerone phosphate + NADPH => NADP + Glycerol 3-phosphate
2. (2E)-Hexadecenoyl-CoA + Glycerol 3-phosphate => Coenzyme A + 1-palmitoylglycerol 3-phosphate; catalysed by Glycerol-3-phosphate O-acyltransferase (GPT2, SCT1)
3. Palmityl-CoA + 1-palmitoylglycerol 3-phosphate => Coenzyme A + PA(12:0/15:1(9Z)); catalysed by oleoyl-CoA: lysophosphatidate acyltransferase (LOA1, ALE1, TGL4, SLC1, TGL5)
4. Transport: PA(12:0/15:1(9Z)) [Mitochondrial Outer Membrane] => PA(12:0/15:1(9Z)) [Inner Membrane]; transporter: Ups1/Mdm35p heterodimer (UPS1, MDM35)
5. Transport: PA(12:0/15:1(9Z)) [Endoplasmic Reticulum] => PA(12:0/15:1(9Z)) [Mitochondrial Outer Membrane]; transporter: ERMES COMPLEX (MMM1, MDM12, MDM10, MDM34)
6. Cytidine triphosphate + Hydrogen Ion + PA(12:0/15:1(9Z)) => CDP-DG(12:0/15:1(9Z)) + Pyrophosphate; catalysed by Phosphatidate cytidylyltransferase (CDS1, TAM41); EC 2.7.7.41
7. CDP-DG(12:0/15:1(9Z)) + Glycerol 3-phosphate => Cytidine monophosphate + PGP(16:0/16:0) + Hydrogen Ion; catalysed by CDP-diacylglycerol--glycerol-3-phosphate 3-phosphatidyltransferase (PGS1); EC 2.7.8.5
8. Water + PGP(16:0/16:0) => PG(16:0/16:0) + Phosphate; catalysed by Phosphatidylglycerophosphatase GEP4, mitochondrial (GEP4); EC 3.1.3.27
9. CDP-DG(15:1(9Z)/26:1(11Z)) + PG(16:0/16:0) => Cytidine monophosphate + CL(12:0/15:1(9Z)/15:1(9Z)/26:1(11Z)) + Hydrogen Ion; catalysed by Cardiolipin synthase (CMP-forming) (CRD1); EC 2.7.8.41
10. CL(12:0/15:1(9Z)/15:1(9Z)/26:1(11Z)) => CL(12:0/15:1(9Z)/15:1(9Z)/26:1(11Z)) (the change is not specified)
11. CL(12:0/15:1(9Z)/15:1(9Z)/26:1(11Z)) => 1-MLCL(0:0/12:0/15:1(9Z)/15:1(9Z)); catalysed by lipase Cldp1 (CENPK1137D_3078)
12. 1-MLCL(0:0/12:0/15:1(9Z)/15:1(9Z)) => 2-MLCL(12:0/15:1(9Z)/15:1(9Z)/0:0)
13. 2-MLCL(12:0/15:1(9Z)/15:1(9Z)/0:0) => 2-MLCL(12:0/15:1(9Z)/15:1(9Z)/0:0) (the change is not specified)
14. 2-MLCL(12:0/15:1(9Z)/15:1(9Z)/0:0) => CL(12:0/15:1(9Z)/15:1(9Z)/26:1(11Z)); catalysed by transacylase Taz1p (CENPK1137D_1833)